Gut microbiome atlas model msp_1003: Transport
Organism: [Eubacterium] sp. CAG:841 (metagenomic species pangenome msp_1003)
156 reactions.
The model file names no subsystems; reactions are grouped by the subsystem or pathway that their identifiers have in BiGG, VMH, KEGG or MetaCyc, so a group may be only a fragment of its pathway.

1. t_Cl
   Cl- [boundary] <=> Cl- [cytosol]

2. t_Sulfate
   Sulfate [boundary] <=> Sulfate [cytosol]

3. t_Cu2+
   Cu2+ [boundary] <=> Cu2+ [cytosol]

4. t_Mg
   Mg [boundary] <=> Mg [cytosol]

5. t_Ca2+
   Ca2+ [boundary] <=> Ca2+ [cytosol]

6. t_NH3
   NH3 [boundary] <=> NH3 [cytosol]

7. t_H2O
   H2O [boundary] <=> H2O [cytosol]

8. t_Biomass
   Biomass [boundary] <=> Biomass [cytosol]

9. t_Butyrate
   Butyrate [boundary] <=> Butyrate [cytosol]

10. t_D-Lactate
   D-Lactate [boundary] <=> D-Lactate [cytosol]

11. t_Formate
   Formate [boundary] <=> Formate [cytosol]

12. t_H2
   H2 [boundary] <=> H2 [cytosol]

13. t_L-Lactate
   L-Lactate [boundary] <=> L-Lactate [cytosol]

14. t_Nitrite
   Nitrite [boundary] <=> Nitrite [cytosol]

15. t_Phosphate
   Phosphate [boundary] <=> Phosphate [cytosol]

16. t_Propionate
   Propionate [boundary] <=> Propionate [cytosol]

17. t_O2
   O2 [boundary] <=> O2 [cytosol]

18. t_D-Glucose
   D-Glucose [boundary] <=> D-Glucose [cytosol]

19. t_CO2
   CO2 [boundary] <=> CO2 [cytosol]

20. t_Acetate
   Acetate [boundary] <=> Acetate [cytosol]

21. t_Succinate
   Succinate [boundary] <=> Succinate [cytosol]

22. t_H2S
   H2S [boundary] <=> H2S [cytosol]

23. t_Fe2
   Fe2+ [boundary] <=> Fe2+ [cytosol]

24. t_fe3
   fe3 [boundary] <=> fe3 [cytosol]

25. t_Acetaldehyde
   Acetaldehyde [boundary] <=> Acetaldehyde [cytosol]

26. t_Adenosine
   Adenosine [boundary] <=> Adenosine [cytosol]

27. t_AMP
   AMP [boundary] <=> AMP [cytosol]

28. t_Amylotriose
   Amylotriose [boundary] <=> Amylotriose [cytosol]

29. t_BIOT
   BIOT [boundary] <=> BIOT [cytosol]

30. t_Choline
   Choline [boundary] <=> Choline [cytosol]

31. t_Cytidine
   Cytidine [boundary] <=> Cytidine [cytosol]

32. t_Cytosine
   Cytosine [boundary] <=> Cytosine [cytosol]

33. t_DAlanine
   D-Alanine [boundary] <=> D-Alanine [cytosol]

34. t_Deoxyadenosine
   Deoxyadenosine [boundary] <=> Deoxyadenosine [cytosol]

35. t_Deoxycytidine
   Deoxycytidine [boundary] <=> Deoxycytidine [cytosol]

36. t_Deoxyguanosine
   Deoxyguanosine [boundary] <=> Deoxyguanosine [cytosol]

37. t_Deoxyinosine
   Deoxyinosine [boundary] <=> Deoxyinosine [cytosol]

38. t_Deoxyuridine
   Deoxyuridine [boundary] <=> Deoxyuridine [cytosol]

39. t_DRibose
   D-Ribose [boundary] <=> D-Ribose [cytosol]

40. t_DSerine
   D-Serine [boundary] <=> D-Serine [cytosol]

41. t_Glycerol
   Glycerol [boundary] <=> Glycerol [cytosol]

42. t_GSH
   GSH [boundary] <=> GSH [cytosol]

43. t_Guanine
   Guanine [boundary] <=> Guanine [cytosol]

44. t_H2S2O3
   H2S2O3 [boundary] <=> H2S2O3 [cytosol]

45. t_Heme
   Heme [boundary] <=> Heme [cytosol]

46. t_Homocysteine
   Homocysteine [boundary] <=> Homocysteine [cytosol]

47. t_HYXN
   HYXN [boundary] <=> HYXN [cytosol]

48. t_Inosine
   Inosine [boundary] <=> Inosine [cytosol]

49. t_LACT
   LACT [boundary] <=> LACT [cytosol]

50. t_LAlanine
   L-Alanine [boundary] <=> L-Alanine [cytosol]

51. t_LArabinose
   L-Arabinose [boundary] <=> L-Arabinose [cytosol]

52. t_LArginine
   L-Arginine [boundary] <=> L-Arginine [cytosol]

53. t_LAsparagine
   L-Asparagine [boundary] <=> L-Asparagine [cytosol]

54. t_LAspartate
   L-Aspartate [boundary] <=> L-Aspartate [cytosol]

55. t_LCysteine
   L-Cysteine [boundary] <=> L-Cysteine [cytosol]

56. t_LGlutamate
   L-Glutamate [boundary] <=> L-Glutamate [cytosol]

57. t_LGlutamine
   L-Glutamine [boundary] <=> L-Glutamine [cytosol]

58. t_LHistidine
   L-Histidine [boundary] <=> L-Histidine [cytosol]

59. t_LInositol
   L-Inositol [boundary] <=> L-Inositol [cytosol]

60. t_LIsoleucine
   L-Isoleucine [boundary] <=> L-Isoleucine [cytosol]

61. t_LLeucine
   L-Leucine [boundary] <=> L-Leucine [cytosol]

62. t_LLysine
   L-Lysine [boundary] <=> L-Lysine [cytosol]

63. t_LMethionine
   L-Methionine [boundary] <=> L-Methionine [cytosol]

64. t_LPhenylalanine
   L-Phenylalanine [boundary] <=> L-Phenylalanine [cytosol]

65. t_LThreonine
   L-Threonine [boundary] <=> L-Threonine [cytosol]

66. t_LTryptophan
   L-Tryptophan [boundary] <=> L-Tryptophan [cytosol]

67. t_LTyrosine
   L-Tyrosine [boundary] <=> L-Tyrosine [cytosol]

68. t_LValine
   L-Valine [boundary] <=> L-Valine [cytosol]

69. t_Maltose
   Maltose [boundary] <=> Maltose [cytosol]

70. t_Niacin
   Niacin [boundary] <=> Niacin [cytosol]

71. t_Ornithine
   Ornithine [boundary] <=> Ornithine [cytosol]

72. t_PPi
   PPi [boundary] <=> PPi [cytosol]

73. t_Pyridoxol
   Pyridoxol [boundary] <=> Pyridoxol [cytosol]

74. t_XAN
   XAN [boundary] <=> XAN [cytosol]

75. t_5Deoxyadenosine
   5'-Deoxyadenosine [boundary] <=> 5'-Deoxyadenosine [cytosol]

76. t_Acetoacetate
   Acetoacetate [boundary] <=> Acetoacetate [cytosol]

77. t_BET
   BET [boundary] <=> BET [cytosol]

78. t_Calomide
   Calomide [boundary] <=> Calomide [cytosol]

79. t_Cbl
   Cbl [boundary] <=> Cbl [cytosol]

80. t_Citrate
   Citrate [boundary] <=> Citrate [cytosol]

81. t_CysGly
   Cys-Gly [boundary] <=> Cys-Gly [cytosol]

82. t_Dulcose
   Dulcose [boundary] <=> Dulcose [cytosol]

83. t_Glycine
   Glycine [boundary] <=> Glycine [cytosol]

84. t_Glycolaldehyde
   Glycolaldehyde [boundary] <=> Glycolaldehyde [cytosol]

85. t_LProline
   L-Proline [boundary] <=> L-Proline [cytosol]

86. t_Maltohexaose
   Maltohexaose [boundary] <=> Maltohexaose [cytosol]

87. t_Methanol
   Methanol [boundary] <=> Methanol [cytosol]

88. t_NAcetylDglucosamine
   N-Acetyl-D-glucosamine [boundary] <=> N-Acetyl-D-glucosamine [cytosol]

89. t_PM
   PM [boundary] <=> PM [cytosol]

90. t_Putrescine
   Putrescine [boundary] <=> Putrescine [cytosol]

91. t_Pyridoxal
   Pyridoxal [boundary] <=> Pyridoxal [cytosol]

92. t_Riboflavin
   Riboflavin [boundary] <=> Riboflavin [cytosol]

93. t_Sorbitol
   Sorbitol [boundary] <=> Sorbitol [cytosol]

94. t_Spermidine
   Spermidine [boundary] <=> Spermidine [cytosol]

95. t_Sucrose
   Sucrose [boundary] <=> Sucrose [cytosol]

96. t_Taurine
   Taurine [boundary] <=> Taurine [cytosol]

97. t_Thiamin
   Thiamin [boundary] <=> Thiamin [cytosol]

98. t_Thymidine
   Thymidine [boundary] <=> Thymidine [cytosol]

99. t_Thyminose
   Thyminose [boundary] <=> Thyminose [cytosol]

100. t_TRHL
   TRHL [boundary] <=> TRHL [cytosol]

101. t_Uracil
   Uracil [boundary] <=> Uracil [cytosol]

102. t_Uridine
   Uridine [boundary] <=> Uridine [cytosol]

103. t_Mn2+
   Mn2+ [boundary] <=> Mn2+ [cytosol]

104. t_Formaldehyde
   Formaldehyde [boundary] <=> Formaldehyde [cytosol]

105. t_Fumarate
   Fumarate [boundary] <=> Fumarate [cytosol]

106. t_Adenine
   Adenine [boundary] <=> Adenine [cytosol]

107. t_Nicotinamide
   Nicotinamide [boundary] <=> Nicotinamide [cytosol]

108. t_4-Hydroxybenzoate
   4-Hydroxybenzoate [boundary] <=> 4-Hydroxybenzoate [cytosol]

109. t_Co2+
   Co2+ [boundary] <=> Co2+ [cytosol]

110. t_D-Arabinose
   D-Arabinose [boundary] <=> D-Arabinose [cytosol]

111. t_D-Glutamate
   D-Glutamate [boundary] <=> D-Glutamate [cytosol]

112. t_Nitrate
   Nitrate [boundary] <=> Nitrate [cytosol]

113. t_Chorismate
   Chorismate [boundary] <=> Chorismate [cytosol]

114. t_Folate
   Folate [boundary] <=> Folate [cytosol]

115. t_N-Acetyl-D-mannosamine
   N-Acetyl-D-mannosamine [boundary] <=> N-Acetyl-D-mannosamine [cytosol]

116. t_Siroheme
   Siroheme [boundary] <=> Siroheme [cytosol]

117. t_Menaquinone 7
   Menaquinone 7 [boundary] <=> Menaquinone 7 [cytosol]

118. NADH dehydrogenase (menaquinone-7 & 4 protons) (rxn13727), EC 1.6.5.3
   NADH [cytosol] + 5 H+ [cytosol] + Menaquinone 7 [cytosol] => NAD [cytosol] + mql7 [cytosol] + 4 H+ [extracellularC]

119. NADH dehydrogenase (Menaquinone 7 & 2 protons) (rxn12665)
   NADH [cytosol] + 3 H+ [cytosol] + Menaquinone 7 [cytosol] => NAD [cytosol] + mql7 [cytosol] + 2 H+ [extracellularC]

120. t_2-Demethylmenaquinone 8
   2-Demethylmenaquinone 8 [boundary] <=> 2-Demethylmenaquinone 8 [cytosol]

121. NADH dehydrogenase (demethylmenaquinone-8 & 3 protons) (periplasm) (rxn08974), EC 1.6.5.3
   NADH [cytosol] + 2-Demethylmenaquinone 8 [cytosol] + H+ [extracellularC] => NAD [cytosol] + 2-Demethylmenaquinol 8 [cytosol]

122. NADH dehydrogenase (demethylmenaquinone-8 & 2.8 protons) (rxn10124), EC 1.6.5.3
   NADH [cytosol] + 3.8 H+ [cytosol] + 2-Demethylmenaquinone 8 [cytosol] => NAD [cytosol] + 2-Demethylmenaquinol 8 [cytosol] + 2.8 H+ [extracellularC]

123. t_Menaquinone 8
   Menaquinone 8 [boundary] <=> Menaquinone 8 [cytosol]

124. NADH dehydrogenase (menaquinone-8 & 3 protons) (periplasm) (rxn08973), EC 1.6.5.3
   NADH [cytosol] + 4 H+ [cytosol] + Menaquinone 8 [cytosol] => NAD [cytosol] + Menaquinol 8 [cytosol] + 3 H+ [extracellularC]

125. NADH dehydrogenase (menaquinone-8 & 2 protons) (rxn10123), EC 1.6.5.3
   NADH [cytosol] + 3 H+ [cytosol] + Menaquinone 8 [cytosol] => NAD [cytosol] + Menaquinol 8 [cytosol] + 2 H+ [extracellularC]

126. t_Ubiquinone-8
   Ubiquinone-8 [boundary] <=> Ubiquinone-8 [cytosol]

127. t_2-Oxobutyrate
   2-Oxobutyrate [boundary] <=> 2-Oxobutyrate [cytosol]

128. t_3MOP
   3MOP [boundary] <=> 3MOP [cytosol]

129. t_Glycerol-3-phosphate
   Glycerol-3-phosphate [boundary] <=> Glycerol-3-phosphate [cytosol]

130. t_H+
   H+ [boundary] <=> H+ [cytosol]

131. t_Nicotinamide ribonucleotide
   Nicotinamide ribonucleotide [boundary] <=> Nicotinamide ribonucleotide [cytosol]

132. t_PAN
   PAN [boundary] <=> PAN [cytosol]

133. t_Pyridoxal phosphate
   Pyridoxal phosphate [boundary] <=> Pyridoxal phosphate [cytosol]

134. t_Zn2+
   Zn2+ [boundary] <=> Zn2+ [cytosol]

135. t_1,2-Diacyl-sn-glycerol dioctadecanoyl
   1,2-Diacyl-sn-glycerol dioctadecanoyl [boundary] <=> 1,2-Diacyl-sn-glycerol dioctadecanoyl [cytosol]

136. t_meso-2,6-Diaminopimelate
   meso-2,6-Diaminopimelate [boundary] <=> meso-2,6-Diaminopimelate [cytosol]

137. t_L-Serine
   L-Serine [boundary] <=> L-Serine [cytosol]

138. t_D-Fructose
   D-Fructose [boundary] <=> D-Fructose [cytosol]

139. t_D-Mannose
   D-Mannose [boundary] <=> D-Mannose [cytosol]

140. t_L-Rhamnose
   L-Rhamnose [boundary] <=> L-Rhamnose [cytosol]

141. t_beta D-Galactose
   beta D-Galactose [boundary] <=> beta D-Galactose [cytosol]

142. t_L-Fucose
   L-Fucose [boundary] <=> L-Fucose [cytosol]

143. t_Starch
   Starch [boundary] <=> Starch [cytosol]

144. t_octanoate
   octanoate [boundary] <=> octanoate [cytosol]

145. t_Melibiose
   Melibiose [boundary] <=> Melibiose [cytosol]

146. t_Amylose
   Amylose [boundary] <=> Amylose [cytosol]

147. t_Raffinose_Melitose
   Melitose [boundary] <=> Melitose [cytosol]

148. t_Isovaleric_acid
   Isovaleric acid [boundary] <=> Isovaleric acid [cytosol]

149. t_H2O2
   H2O2 [boundary] <=> H2O2 [cytosol]

150. t_Nitric_oxide
   NO [boundary] <=> NO [cytosol]

151. NADH dehydrogenase (ubiquinone-8 & 3 protons) (periplasm) (rxn08972), EC 1.6.5.3
   NADH [cytosol] + 4 H+ [cytosol] + Ubiquinone-8 [cytosol] => NAD [cytosol] + Ubiquinol-8 [cytosol] + 3 H+ [extracellularC]

152. NADH:ubiquinone oxidoreductase (rxn06111), EC 1.6.5.3, 1.6.99.3
   QH2 [cytosol] => Q [cytosol] + 2 H+ [extracellularC]

153. NADH dehydrogenase (ubiquinone-8 & 4 protons) (rxn13726), EC 1.6.5.3
   NADH [cytosol] + 5 H+ [cytosol] + Ubiquinone-8 [cytosol] => NAD [cytosol] + Ubiquinol-8 [cytosol] + 4 H+ [extracellularC]

154. NADH dehydrogenase (methylmenaquinone-7 & 4 protons) (rxn13729), EC 1.6.5.3
   NADH [cytosol] + 5 H+ [cytosol] + methylmenaquinone 7 [cytosol] => NAD [cytosol] + methymenaquinol 7 [cytosol] + 4 H+ [extracellularC]

155. NADH dehydrogenase (ubiquinone-8 & 3.5 protons) (rxn10122), EC 1.6.5.3
   NADH [cytosol] + 4.5 H+ [cytosol] + Ubiquinone-8 [cytosol] => NAD [cytosol] + Ubiquinol-8 [cytosol] + 3.5 H+ [extracellularC]

156. t_Sulfite
   Sulfite [boundary] <=> Sulfite [cytosol]